A KEGG organism pathway
Organism: Botrytis cinerea (gray mold) (Eukaryotes > Fungi > Ascomycetes > Leotiomycetes) (part 1 of 2)
Derived from the reference map by orthology, which does not show that the pathway is active here.

Reaction sequence 1:
1) Glycine => 5-Aminolevulinate. Succinyl-CoA + Glycine <=> 5-Aminolevulinate + CoA + CO2 (R00830, EC 2.3.1.37). Catalysed by 5-aminolevulinate synthase: Bchem1 (BCIN_10g03090).
2) 5-Aminolevulinate => Porphobilinogen. 2 5-Aminolevulinate <=> Porphobilinogen + 2 H2O (R00036, EC 4.2.1.24). Catalysed by porphobilinogen synthase: Bchem2 (BCIN_04g00200).
3) Porphobilinogen => Hydroxymethylbilane. 4 Porphobilinogen + H2O <=> Hydroxymethylbilane + 4 Ammonia (R00084, EC 2.5.1.61). Catalysed by hydroxymethylbilane synthase: Bchem3 (BCIN_03g07300).
4) Hydroxymethylbilane => Uroporphyrinogen III. Hydroxymethylbilane <=> Uroporphyrinogen III + H2O (R03165, EC 4.2.1.75). Catalysed by uroporphyrinogen-III synthase: Bchem4 (BCIN_02g05180).
5) Uroporphyrinogen III => Coproporphyrinogen III. Uroporphyrinogen III <=> Coproporphyrinogen III + 4 CO2 (R03197, EC 4.1.1.37). Catalysed by uroporphyrinogen decarboxylase: BCIN_06g06300.
6) Coproporphyrinogen III => Protoporphyrinogen IX. Coproporphyrinogen III + Oxygen <=> Protoporphyrinogen IX + 2 CO2 + 2 H2O (R03220, EC 1.3.3.3). Catalysed by coproporphyrinogen III oxidase: Bccpd2 (BCIN_02g02580).
7) Protoporphyrinogen IX => Protoporphyrin. Protoporphyrinogen IX + 3 Oxygen <=> Protoporphyrin + 3 Hydrogen peroxide (R03222, EC 1.3.3.4). Catalysed by protoporphyrinogen/coproporphyrinogen III oxidase: BCIN_07g04830.
8) Protoporphyrin => Heme. Protoporphyrin + Fe2+ <=> Heme + 2 H+ (R00310, EC 4.98.1.1). Catalysed by protoporphyrin/coproporphyrin ferrochelatase: BCIN_06g03980.

Reaction sequence 2:
1) L-Tryptophan => L-Formylkynurenine. L-Tryptophan + Oxygen <=> L-Formylkynurenine (R00678, EC 1.13.11.52). Catalysed by indoleamine 2,3-dioxygenase: BCIN_12g01060, BCIN_14g01360, BCIN_14g04320.
2) L-Formylkynurenine => L-Kynurenine. L-Formylkynurenine + H2O <=> Formate + L-Kynurenine (R01959, EC 3.5.1.9). Catalysed by kynurenine formamidase: BCIN_12g05660.
3) L-Kynurenine => 3-Hydroxy-L-kynurenine. L-Kynurenine + Oxygen + NADPH + H+ <=> 3-Hydroxy-L-kynurenine + NADP+ + H2O (R01960, EC 1.14.13.9). Catalysed by kynurenine 3-monooxygenase: Bcbna4 (BCIN_01g01500).
4) 3-Hydroxy-L-kynurenine => 3-Hydroxyanthranilate. 3-Hydroxy-L-kynurenine + H2O <=> 3-Hydroxyanthranilate + L-Alanine (R02668, EC 3.7.1.3). Catalysed by kynureninase: BCIN_03g07660, BCIN_12g01070.
5) 3-Hydroxyanthranilate => 2-Amino-3-carboxymuconate semialdehyde. 3-Hydroxyanthranilate + Oxygen <=> 2-Amino-3-carboxymuconate semialdehyde (R02665, EC 1.13.11.6). Catalysed by 3-hydroxyanthranilate 3,4-dioxygenase: Bcbna1 (BCIN_01g05520).
6) 2-Amino-3-carboxymuconate semialdehyde => Quinolinate. Quinolinate + H2O <=> 2-Amino-3-carboxymuconate semialdehyde (R04293). Non-enzymatic.
7) Quinolinate => Nicotinate D-ribonucleotide. Nicotinate D-ribonucleotide + Diphosphate + CO2 <=> Quinolinate + 5-Phospho-alpha-D-ribose 1-diphosphate (R03348, EC 2.4.2.19). Catalysed by nicotinate-nucleotide pyrophosphorylase (carboxylating): Bcbna6 (BCIN_09g05800).
8) Nicotinate D-ribonucleotide => Deamino-NAD+. ATP + Nicotinate D-ribonucleotide <=> Diphosphate + Deamino-NAD+ (R03005, EC 2.7.7.1, 2.7.7.18). Catalysed by nicotinamide mononucleotide adenylyltransferase: BCIN_13g01400.
9) Deamino-NAD+ => NAD+. ATP + Deamino-NAD+ + L-Glutamine + H2O <=> AMP + Diphosphate + NAD+ + L-Glutamate (R00257, EC 6.3.5.1). Catalysed by NAD+ synthase (glutamine-hydrolysing): Bcqns1 (BCIN_01g00810).

Reaction sequence 3 (genes listed for only part of it):
1) 4-Hydroxybenzoate + all-trans-Polyprenyl diphosphate => 4-Hydroxy-3-polyprenylbenzoate. all-trans-Polyprenyl diphosphate + 4-Hydroxybenzoate <=> 4-Hydroxy-3-polyprenylbenzoate + Diphosphate (R05000, EC 2.5.1.39). Catalysed by 4-hydroxybenzoate polyprenyltransferase: BCIN_05g03520, BCIN_14g03530, BCIN_17g00020.
2) 4-Hydroxy-3-polyprenylbenzoate => 3,4-Dihydroxy-5-polyprenylbenzoate. 4-Hydroxy-3-polyprenylbenzoate + 2 Reduced [2Fe-2S] ferredoxin + Oxygen + 2 H+ <=> 3,4-Dihydroxy-5-polyprenylbenzoate + 2 Oxidized [2Fe-2S] ferredoxin + H2O (R08770, EC 1.14.15.45). Catalysed by 4-hydroxy-3-polyprenylbenzoate 5-hydroxylase / 2-methoxy-6-polyprenylphenol 4-hydroxylase: Bccoq6 (BCIN_07g04710).
3) 3,4-Dihydroxy-5-polyprenylbenzoate => 3-Methoxy-4-hydroxy-5-polyprenylbenzoate. 3,4-Dihydroxy-5-polyprenylbenzoate + S-Adenosyl-L-methionine <=> 3-Methoxy-4-hydroxy-5-polyprenylbenzoate + S-Adenosyl-L-homocysteine (R08771, EC 2.1.1.114). Catalysed by polyprenyldihydroxybenzoate methyltransferase / 3-demethylubiquinol 3-O-methyltransferase: Bccoq3 (BCIN_08g04760).
4) 3-Methoxy-4-hydroxy-5-polyprenylbenzoate => 2-Polyprenyl-6-methoxyphenol. 3-Methoxy-4-hydroxy-5-polyprenylbenzoate <=> 2-Polyprenyl-6-methoxyphenol + CO2 (R08772, EC 4.1.1.130). Catalysed by 4-hydroxy-3-methoxy-5-polyprenylbenzoate decarboxylase: Bccoq4 (BCIN_01g01870).
5) 2-Polyprenyl-6-methoxyphenol => 2-Methoxy-6-all-trans-polyprenyl-1,4-benzoquinol. 2-Polyprenyl-6-methoxyphenol + 2 Reduced [2Fe-2S] ferredoxin + Oxygen + 2 H+ <=> 2-Methoxy-6-all-trans-polyprenyl-1,4-benzoquinol + 2 Oxidized [2Fe-2S] ferredoxin + H2O (R13426, EC 1.14.15.46). Catalysed by 4-hydroxy-3-polyprenylbenzoate 5-hydroxylase / 2-methoxy-6-polyprenylphenol 4-hydroxylase: Bccoq6.
6) 2-Methoxy-6-all-trans-polyprenyl-1,4-benzoquinol => 5-Methoxy-2-methyl-3-(all-trans-polyprenyl)benzene-1,4-diol. S-Adenosyl-L-methionine + 2-Methoxy-6-all-trans-polyprenyl-1,4-benzoquinol <=> S-Adenosyl-L-homocysteine + 5-Methoxy-2-methyl-3-(all-trans-polyprenyl)benzene-1,4-diol (R09737, EC 2.1.1.201). Catalysed by 2-methoxy-6-polyprenyl-1,4-benzoquinol methylase: Bccoq5 (BCIN_13g01440).
7) 5-Methoxy-2-methyl-3-(all-trans-polyprenyl)benzene-1,4-diol => 2-Polyprenyl-3-methyl-6-methoxy-1,4-benzoquinone. Reaction R13456. No gene is listed for this step.
8) 2-Polyprenyl-3-methyl-6-methoxy-1,4-benzoquinone => 2-Polyprenyl-3-methyl-5-hydroxy-6-methoxy-1,4-benzoquinone. 2-Polyprenyl-3-methyl-6-methoxy-1,4-benzoquinone + NADH + Oxygen <=> 2-Polyprenyl-3-methyl-5-hydroxy-6-methoxy-1,4-benzoquinone + NAD+ + H2O (R13408, EC 1.14.13.253). Catalysed by 3-demethoxyubiquinone 3-hydroxylase (NADH): Bccat5 (BCIN_09g01250).
9) 2-Polyprenyl-3-methyl-5-hydroxy-6-methoxy-1,4-benzoquinone => Ubiquinone. 2-Polyprenyl-3-methyl-5-hydroxy-6-methoxy-1,4-benzoquinone + S-Adenosyl-L-methionine <=> Ubiquinone + S-Adenosyl-L-homocysteine (R08781, EC 2.1.1.64). Catalysed by polyprenyldihydroxybenzoate methyltransferase / 3-demethylubiquinol 3-O-methyltransferase: Bccoq3.

Reaction sequence 4 (genes listed for only part of it):
1) Glycine + NAD+ => ADP-5-ethyl-4-methylthiazole-2-carboxylate. NAD+ + Glycine + [Protein]-L-cysteine <=> ADP-5-ethyl-4-methylthiazole-2-carboxylate + Nicotinamide + [Protein]-dehydroalanine + 3 H2O (R10685, EC 2.4.2.60). Catalysed by cysteine-dependent adenosine diphosphate thiazole synthase: Bcthi4 (BCIN_07g06010).
2) ADP-5-ethyl-4-methylthiazole-2-carboxylate => 2-(2-Carboxy-4-methylthiazol-5-yl)ethyl phosphate. Reaction R10711. No gene is listed for this step.
3) New starting compound: Pyridoxal phosphate => 4-Amino-2-methyl-5-(phosphooxymethyl)pyrimidine. Pyridoxal phosphate + L-Histidine <=> 4-Amino-2-methyl-5-(phosphooxymethyl)pyrimidine (R10686). Catalysed by pyrimidine precursor biosynthesis enzyme: Bcnmt1 (BCIN_04g04920).
4) 4-Amino-2-methyl-5-(phosphooxymethyl)pyrimidine => 4-Amino-5-hydroxymethyl-2-methylpyrimidine diphosphate. ATP + 4-Amino-2-methyl-5-(phosphooxymethyl)pyrimidine <=> ADP + 4-Amino-5-hydroxymethyl-2-methylpyrimidine diphosphate (R04509, EC 2.7.4.7). Catalysed by hydroxymethylpyrimidine/phosphomethylpyrimidine kinase / thiaminase: BCIN_03g07070.
5) 4-Amino-5-hydroxymethyl-2-methylpyrimidine diphosphate + 2-(2-Carboxy-4-methylthiazol-5-yl)ethyl phosphate => Thiamin monophosphate. 4-Amino-5-hydroxymethyl-2-methylpyrimidine diphosphate + 2-(2-Carboxy-4-methylthiazol-5-yl)ethyl phosphate <=> Thiamin monophosphate + Diphosphate + CO2 (R10712, EC 2.5.1.3). Catalysed by thiamine-phosphate diphosphorylase / hydroxyethylthiazole kinase: Bcthi6 (BCIN_16g01340).
6) Thiamin monophosphate => Thiamine. Thiamin monophosphate + H2O <=> Thiamine + Orthophosphate (R02135, EC 3.1.3.1). Catalysed by alkaline phosphatase: Bcpho8 (BCIN_08g03520).
7) Thiamine => Thiamin diphosphate. ATP + Thiamine <=> AMP + Thiamin diphosphate (R00619, EC 2.7.6.2). Catalysed by thiamine pyrophosphokinase: BCIN_12g00200.

Reaction sequence 5:
1) IMP => N6-(1,2-Dicarboxyethyl)-AMP. GTP + IMP + L-Aspartate <=> GDP + Orthophosphate + N6-(1,2-Dicarboxyethyl)-AMP (R01135, EC 6.3.4.4). Catalysed by adenylosuccinate synthase: BCIN_09g02210.
2) N6-(1,2-Dicarboxyethyl)-AMP => AMP. N6-(1,2-Dicarboxyethyl)-AMP <=> Fumarate + AMP (R01083, EC 4.3.2.2). Catalysed by adenylosuccinate lyase: BCIN_13g03880.
3) AMP => ADP. ATP + AMP <=> 2 ADP (R00127, EC 2.7.4.3). Catalysed by adenylate kinase: Bcadk1 (BCIN_02g02610); adenylate kinase: Bcfap7 (BCIN_03g06050). Alternatively: Nucleoside triphosphate + AMP <=> NDP + ADP (R00333, EC 2.7.4.10). Catalysed by nucleoside-triphosphate--adenylate kinase: BCIN_05g03250.
4) ADP => ATP. ATP + NDP <=> ADP + Nucleoside triphosphate (R00331, EC 2.7.4.6). Catalysed by nucleoside-diphosphate kinase: Bcynk1 (BCIN_02g01060).

Reaction sequence 6:
1) UMP <=> UDP. ATP + UMP <=> ADP + UDP (R00158, EC 2.7.4.14). Catalysed by UMP-CMP kinase: BCIN_01g09550, BCIN_14g02310.
2) UDP <=> UTP. ATP + UDP <=> ADP + UTP (R00156, EC 2.7.4.6). Catalysed by nucleoside-diphosphate kinase: Bcynk1.
3) UTP => CTP. ATP + UTP + Ammonia <=> ADP + Orthophosphate + CTP (R00571, EC 6.3.4.2). Catalysed by CTP synthase: BCIN_07g05890. Alternatively: ATP + UTP + L-Glutamine + H2O <=> ADP + Orthophosphate + CTP + L-Glutamate (R00573, EC 6.3.4.2). Catalysed by CTP synthase: BCIN_07g05890.
4) CTP <=> CDP. ATP + CDP <=> ADP + CTP (R00570, EC 2.7.4.6). Catalysed by nucleoside-diphosphate kinase: Bcynk1.

Reaction sequence 7:
1) Pimeloyl-[acyl-carrier protein] => 8-Amino-7-oxononanoate. Pimeloyl-[acyl-carrier protein] + L-Alanine <=> 8-Amino-7-oxononanoate + Acyl-carrier protein + CO2 (R10124, EC 2.3.1.47). Catalysed by 8-amino-7-oxononanoate synthase: BCIN_12g02440, BCIN_14g04540.
2) New starting compound: Pimeloyl-CoA => 8-Amino-7-oxononanoate. Pimeloyl-CoA + L-Alanine <=> 8-Amino-7-oxononanoate + CoA + CO2 (R03210, EC 2.3.1.47). Catalysed by 8-amino-7-oxononanoate synthase: BCIN_12g02440, BCIN_14g04540.
3) 8-Amino-7-oxononanoate => 7,8-Diaminononanoate. S-Adenosyl-L-methionine + 8-Amino-7-oxononanoate <=> S-Adenosyl-4-methylthio-2-oxobutanoate + 7,8-Diaminononanoate (R03231, EC 2.6.1.62). Catalysed by bifunctional dethiobiotin synthetase / spermidine---8-amino-7-oxononanoate transaminase: BCIN_12g02430.
4) 7,8-Diaminononanoate => Dethiobiotin. ATP + 7,8-Diaminononanoate + CO2 <=> ADP + Orthophosphate + Dethiobiotin (R03182, EC 6.3.3.3). Catalysed by bifunctional dethiobiotin synthetase / spermidine---8-amino-7-oxononanoate transaminase: BCIN_12g02430.
5) Dethiobiotin => Biotin. Dethiobiotin + Sulfur donor + 2 S-Adenosyl-L-methionine + 2 e- + 2 H+ <=> Biotin + 2 L-Methionine + 2 5'-Deoxyadenosine (R01078, EC 2.8.1.6). Catalysed by biotin synthase: Bcbio2 (BCIN_12g02450).

Reaction sequence 8:
1) 3-Methyl-2-oxobutanoic acid => 2-Dehydropantoate. 5,10-Methylenetetrahydrofolate + 3-Methyl-2-oxobutanoic acid + H2O <=> Tetrahydrofolate + 2-Dehydropantoate (R01226, EC 2.1.2.11). Catalysed by 3-methyl-2-oxobutanoate hydroxymethyltransferase: BCIN_16g00650.
2) 2-Dehydropantoate => (R)-Pantoate. (R)-Pantoate + NADP+ <=> 2-Dehydropantoate + NADPH + H+ (R02472, EC 1.1.1.169). Catalysed by 2-dehydropantoate 2-reductase: BCIN_01g01850, BCIN_01g11430, BCIN_10g01170.
3) New starting compound: Spermine => 3-Aminopropanal. Spermine + Oxygen + H2O <=> Spermidine + 3-Aminopropanal + Hydrogen peroxide (R09076, EC 1.5.3.17). Catalysed by polyamine oxidase: BCIN_10g01880.
4) 3-Aminopropanal => beta-Alanine. 3-Aminopropanal + NAD+ + H2O <=> beta-Alanine + NADH + H+ (R00904, EC 1.2.1.3). Catalysed by aldehyde dehydrogenase (NAD+): BCIN_03g01130, BCIN_13g05810.
5) (R)-Pantoate + beta-Alanine => Pantothenate. ATP + (R)-Pantoate + beta-Alanine <=> AMP + Diphosphate + Pantothenate (R02473, EC 6.3.2.1). Catalysed by pantoate--beta-alanine ligase: Bcpan6 (BCIN_12g03030).

Reaction sequence 9:
1) Tetrahydrofolate => 5,10-Methylenetetrahydrofolate. 5,10-Methylenetetrahydrofolate + Glycine + H2O <=> Tetrahydrofolate + L-Serine (R00945, EC 2.1.2.1). Catalysed by glycine hydroxymethyltransferase: Bcshm2 (BCIN_02g08600), BCIN_04g00550.
2) 5,10-Methylenetetrahydrofolate <=> 5,10-Methenyltetrahydrofolate. 5,10-Methylenetetrahydrofolate + NADP+ <=> 5,10-Methenyltetrahydrofolate + NADPH (R01220, EC 1.5.1.5). Catalysed by methylenetetrahydrofolate dehydrogenase (NADP+) / methenyltetrahydrofolate cyclohydrolase / formyltetrahydrofolate synthetase: BCIN_04g03040.
3) 5,10-Methenyltetrahydrofolate <=> 10-Formyltetrahydrofolate. 5,10-Methenyltetrahydrofolate + H2O <=> 10-Formyltetrahydrofolate + H+ (R01655, EC 3.5.4.9). Catalysed by methylenetetrahydrofolate dehydrogenase (NADP+) / methenyltetrahydrofolate cyclohydrolase / formyltetrahydrofolate synthetase: BCIN_04g03040.
4) 10-Formyltetrahydrofolate => Tetrahydrofolate. Tetrahydrofolate + Formate + ATP <=> ADP + Orthophosphate + 10-Formyltetrahydrofolate (R00943, EC 6.3.4.3). Catalysed by methylenetetrahydrofolate dehydrogenase (NADP+) / methenyltetrahydrofolate cyclohydrolase / formyltetrahydrofolate synthetase: BCIN_04g03040.

Reaction sequence 10:
1) L-Glutamate => gamma-L-Glutamyl-L-cysteine. ATP + L-Glutamate + L-Cysteine <=> ADP + Orthophosphate + gamma-L-Glutamyl-L-cysteine (R00894, EC 6.3.2.2). Catalysed by glutamate---cysteine ligase catalytic subunit: Bcgsh1 (BCIN_14g03920); glutamate---cysteine ligase regulatory subunit: BCIN_14g01940.
2) gamma-L-Glutamyl-L-cysteine => Glutathione. ATP + gamma-L-Glutamyl-L-cysteine + Glycine <=> ADP + Orthophosphate + Glutathione (R00497, EC 6.3.2.3). Catalysed by glutathione synthase: Bcgsh2 (BCIN_10g00590).

Reaction sequence 11:
1) Octanoyl-[acp] => [Glycine cleavage system H]-N6-octanoyl-L-lysine. Octanoyl-[acp] + Glycine cleavage system H <=> [Glycine cleavage system H]-N6-octanoyl-L-lysine + Acyl-carrier protein (R12428, EC 2.3.1.181). Catalysed by lipoyl(octanoyl) transferase 2: Bclip2 (BCIN_06g04310).
2) [Glycine cleavage system H]-N6-octanoyl-L-lysine => Dihydrolipoylprotein. [Glycine cleavage system H]-N6-octanoyl-L-lysine + [Fe-S] cluster scaffold protein carrying a [4Fe-4S]2+ cluster + 2 S-Adenosyl-L-methionine + 2 Reduced [2Fe-2S] ferredoxin + 8 H+ <=> Dihydrolipoylprotein + [Fe-S] cluster scaffold protein + 2 Hydrogen sulfide + 4 Fe2+ + 2 L-Methionine + 2 5'-Deoxyadenosine + 2 Oxidized [2Fe-2S] ferredoxin (R12424, EC 2.8.1.8). Catalysed by lipoyl synthase: Bclip5 (BCIN_06g00900).

Reaction sequence 12 (genes listed for only part of it):
1) GTP => 2,5-Diamino-6-(5-phospho-D-ribosylamino)pyrimidin-4(3H)-one. GTP + 4 H2O <=> Formate + 2,5-Diamino-6-(5-phospho-D-ribosylamino)pyrimidin-4(3H)-one + 2 Orthophosphate (R00425, EC 3.5.4.25). Catalysed by GTP cyclohydrolase II: Bcrib1 (BCIN_14g00200).
2) 2,5-Diamino-6-(5-phospho-D-ribosylamino)pyrimidin-4(3H)-one => 2,5-Diamino-6-(5-phospho-D-ribitylamino)pyrimidin-4(3H)-one. 2,5-Diamino-6-(5-phospho-D-ribosylamino)pyrimidin-4(3H)-one + NADH + H+ <=> 2,5-Diamino-6-(5-phospho-D-ribitylamino)pyrimidin-4(3H)-one + NAD+ (R09375, EC 1.1.1.302). Catalysed by 2,5-diamino-6-(ribosylamino)-4(3H)-pyrimidinone 5'-phosphate reductase: Bcrib7 (BCIN_09g06970). Alternatively: 2,5-Diamino-6-(5-phospho-D-ribosylamino)pyrimidin-4(3H)-one + NADPH + H+ <=> 2,5-Diamino-6-(5-phospho-D-ribitylamino)pyrimidin-4(3H)-one + NADP+ (R09376, EC 1.1.1.302). Catalysed by 2,5-diamino-6-(ribosylamino)-4(3H)-pyrimidinone 5'-phosphate reductase: Bcrib7.
3) 2,5-Diamino-6-(5-phospho-D-ribitylamino)pyrimidin-4(3H)-one => 5-Amino-6-(5'-phospho-D-ribitylamino)uracil. Reaction R09377. No gene is listed for this step.
4) 5-Amino-6-(5'-phospho-D-ribitylamino)uracil => 5-Amino-6-(1-D-ribitylamino)uracil. Reaction R07280. No gene is listed for this step.
5) New starting compound: D-Ribulose 5-phosphate => L-3,4-Dihydroxybutan-2-one 4-phosphate. D-Ribulose 5-phosphate <=> L-3,4-Dihydroxybutan-2-one 4-phosphate + Formate (R07281, EC 4.1.99.12). Catalysed by 3,4-dihydroxy 2-butanone 4-phosphate synthase: Bcrib3 (BCIN_08g04770).
6) 5-Amino-6-(1-D-ribitylamino)uracil + L-3,4-Dihydroxybutan-2-one 4-phosphate => 6,7-Dimethyl-8-(D-ribityl)lumazine. 5-Amino-6-(1-D-ribitylamino)uracil + L-3,4-Dihydroxybutan-2-one 4-phosphate <=> 6,7-Dimethyl-8-(D-ribityl)lumazine + 2 H2O + Orthophosphate (R04457, EC 2.5.1.78). Catalysed by 6,7-dimethyl-8-ribityllumazine synthase: Bcrib4 (BCIN_01g08260).
7) 6,7-Dimethyl-8-(D-ribityl)lumazine => Riboflavin. 2 6,7-Dimethyl-8-(D-ribityl)lumazine <=> Riboflavin + 5-Amino-6-(1-D-ribitylamino)uracil (R00066, EC 2.5.1.9). Catalysed by riboflavin synthase: Bcrib5 (BCIN_11g01330).
8) Riboflavin => FMN. ATP + Riboflavin <=> ADP + FMN (R00549, EC 2.7.1.26). Catalysed by riboflavin kinase: Bcfmn1 (BCIN_16g00500).
9) FMN => FAD. ATP + FMN <=> Diphosphate + FAD (R00161, EC 2.7.7.2). Catalysed by FAD synthetase: Bcfad1 (BCIN_12g01830).

Reaction sequence 13:
1) L-Glutamine => Carbamoyl phosphate. 2 ATP + L-Glutamine + HCO3- + H2O <=> 2 ADP + Orthophosphate + L-Glutamate + Carbamoyl phosphate (R00575, EC 6.3.5.5). Catalysed by carbamoyl-phosphate synthase large subunit: Bccpa2 (BCIN_01g05550); carbamoyl-phosphate synthase small subunit: BccarA (BCIN_01g06930); carbamoyl-phosphate synthase / aspartate carbamoyltransferase: BCIN_12g04860.
2) Carbamoyl phosphate => N-Carbamoyl-L-aspartate. Carbamoyl phosphate + L-Aspartate <=> Orthophosphate + N-Carbamoyl-L-aspartate (R01397, EC 2.1.3.2). Catalysed by carbamoyl-phosphate synthase / aspartate carbamoyltransferase: BCIN_12g04860.
3) N-Carbamoyl-L-aspartate => (S)-Dihydroorotate. (S)-Dihydroorotate + H2O <=> N-Carbamoyl-L-aspartate (R01993, EC 3.5.2.3). Catalysed by dihydroorotase: Bcura4 (BCIN_04g05500).
4) (S)-Dihydroorotate => Orotate. (S)-Dihydroorotate + Fumarate <=> Orotate + Succinate (R01867, EC 1.3.98.1). Catalysed by dihydroorotate dehydrogenase (fumarate): Bcura1 (BCIN_16g04110). Alternatively: (S)-Dihydroorotate + Quinone <=> Orotate + Hydroquinone (R01868, EC 1.3.5.2). Catalysed by dihydroorotate dehydrogenase: BCIN_15g04150.

Name of this pathway: Biosynthesis of cofactors - Botrytis cinerea (gray mold)
KEGG pathway bfu01240
Class: Pathway map
